Vitamin B6 metabolism in Bacillus toyonensis
Subsystem of 155322.0 (lanl/friendlyNets), a genome-scale metabolic model of Bacillus toyonensis. It holds 5 reactions and 5 genes.
The model file names no subsystems; reactions are grouped by the subsystem or pathway that their identifiers have in BiGG, VMH, KEGG or MetaCyc, so a group may be only a fragment of its pathway.

1. ATP:pyridoxal 5'-phosphotransferase, EC 2.7.1.35
   Pyridoxal + ATP -> Pyridoxal phosphate + ADP + H+  (cytosol)
   Genes: QHA20468.1

2. O-Phospho-4-hydroxy-L-threonine phospho-lyase (adding water), EC 4.2.3.1
   4-(Phosphonooxy)-threonine + H2O -> 4-Hydroxy-L-threonine + Phosphate  (cytosol)
   Genes: QHA17246.1

3. ATP:pyridoxal 5'-phosphotransferase, EC 2.7.1.35
   PM + ATP -> Pyridoxamine phosphate + ADP + H+  (cytosol)
   Genes: QHA20468.1

4. Pyridoxal 5-phosphate synthase
   L-Glutamine + Glyceraldehyde3-phosphate + D-Ribulose5-phosphate -> 3 H2O + Phosphate + Pyridoxal phosphate + L-Glutamate + H+  (cytosol)
   Genes: QHA15537.1 or QHA15538.1

5. O-Phospho-4-hydroxy-L-threonine:2-oxoglutarate aminotransferase, EC 2.6.1.52
   2-Oxoglutarate + 4-(Phosphonooxy)-threonine <-> 2-Oxo-3-hydroxy-4-phosphobutanoate + L-Glutamate  (cytosol)
   Genes: QHA18397.1

Genes: QHA20468.1, QHA17246.1, QHA15537.1, QHA15538.1, QHA18397.1